heme b biosynthesis II (oxygen-independent) in an organism or community that the file does not name
Subsystem of Andres (Talon-Jost/SynCom), a genome-scale metabolic model of an organism or community that the file does not name. It holds 3 reactions and 2 genes.

1. Uroporphyrinogen-III carboxy-lyase (rxn02288_c0), EC 4.1.1.37
   4 H+ + UroporphyrinogenIII => 4 CO2 + CoproporphyrinogenIII  (cytosol)
   Genes: gnl_DSMZ_unitig_0_quiver_consensus_539627_540691

2. coproporphyrinogen-III:S-adenosyl-L-methionine oxidoreductase(decarboxylating) (rxn04704_c0), EC 1.3.98.3
   2 S-Adenosyl-L-methionine + CoproporphyrinogenIII => 2 CO2 + 2 L-Methionine + ProtoporphyrinogenIX + 2 5'-Deoxyadenosine  (cytosol)
   Genes: gnl_DSMZ_unitig_0_quiver_consensus_2090665_2089715

3. Uroporphyrinogen I carboxy-lyase (rxn03384_c0), EC 4.1.1.37
   4 H+ + UroporphyrinogenI => 4 CO2 + CoproporphyrinogenI  (cytosol)
   Genes: gnl_DSMZ_unitig_0_quiver_consensus_539627_540691